De Novo Triacylglycerol Biosynthesis TG(22:1(13Z)/18:1(11Z)/20:4(5Z,8Z,11Z,14Z)) (SMP0172352, PW174021)

Organism: Rattus norvegicus
Category: Metabolite Pathway / Metabolic
Propagated by homology from SMP0023529

Summary
A triglyceride (TG, triacylglycerol, TAG, or triacylglyceride) is an ester derived from glycerol and three fatty acids. Triglycerides are the main constituents of body fat in humans and other animals, as well as vegetable fat. They are also present in the blood to enable the bidirectional transference of adipose fat and blood glucose from the liver, and are a major component of human skin oils. (Wikipedia) De novo biosynthesis of triglycerides is also known as the phosphatidic acid pathway, and it is mainly associated with the liver and adipose tissue. All membrane-localized enzymes are coloured dark green in the image. First, dihydroxyacetone phosphate (or glycerone phosphate) from glycolysis is used by the cytosolic enzyme glycerol-3-phosphate dehydrogenase [NAD(+)] to synthesize sn-glycerol 3-phosphate. Second, the mitochondrial outer membrane enzyme glycerol-3-phosphate acyltransferase esterifies an acyl-group to the sn-1 position of sn-glycerol 3-phosphate to form 1-acyl-sn-glycerol 3-phosphate (lysophosphatidic acid or LPA). The next three steps are localized to the endoplasmic reticulum membrane. The enzyme 1-acyl-sn-glycerol-3-phosphate acyltransferase converts LPA into phosphatidic acid (1,2-diacyl-sn-glycerol 3-phosphate) by esterifying an acyl-group to the sn-2 position of the glycerol backbone. Next, magnesium-dependent phosphatidate phosphatase catalyzes the conversion of phosphatidic acid into diacylglycerol. Last, the enzyme diacylglycerol O-acyltransferase synthesizes triacylglycerol from diacylglycerol and a fatty acyl-CoA.

Reactions among these elements
1. Dihydroxyacetone phosphate + NADH => Glycerol 3-phosphate + NAD; enzyme: Glycerol-3-phosphate dehydrogenase [NAD(+)], cytoplasmic
2. Erucoyl-CoA + Glycerol 3-phosphate => Coenzyme A + LysoPA(22:1(13Z)/0:0); enzyme: Glycerol-3-phosphate acyltransferase (Gpat2)
3. LysoPA(22:1(13Z)/0:0) + cis-Vaccenoyl-CoA => Coenzyme A + PA(22:1(13Z)/18:1(11Z)); enzyme: 1-Acyl-sn-glycerol-3-phosphate acyltransferase
4. PA(22:1(13Z)/18:1(11Z)) + Water => DG(22:1(13Z)/18:1(11Z)/0:0) + Phosphate; enzyme: Phosphatidate phosphatase
5. DG(22:1(13Z)/18:1(11Z)/0:0) + Arachidonyl-CoA => TG(22:1(13Z)/18:1(11Z)/20:4(5Z,8Z,11Z,14Z)) + Coenzyme A; enzyme: Diacylglycerol O-acyltransferase

Proteins
Glycerol-3-phosphate dehydrogenase [NAD(+)], cytoplasmic (Gpd1, Q5I0F4)

Metabolites
Arachidonyl-CoA; cis-Vaccenoyl-CoA; Coenzyme A; DG(22:1(13Z)/18:1(11Z)/0:0); Dihydroxyacetone phosphate; Erucoyl-CoA; Glycerol 3-phosphate; Hydrogen Ion; LysoPA(22:1(13Z)/0:0); NAD; NADH; PA(22:1(13Z)/18:1(11Z)); Phosphate; TG(22:1(13Z)/18:1(11Z)/20:4(5Z,8Z,11Z,14Z)); Water

References
PMID 15057822, PMID 22673903